One subsystem of 2702.152 (emmamglass/bacterialvaginosis_interactions), a genome-scale metabolic model of Gardnerella vaginalis: 4 reactions and 1 gene.
The model file names no subsystems; reactions are grouped by the subsystem or pathway that their identifiers have in BiGG, VMH, KEGG or MetaCyc, so a group may be only a fragment of its pathway.
Gene identifiers with a prefix, such as metg:HT051_02635, appear to be sequence matches in KEGG and can belong to other species.

1. Glycochenodeoxycholate amidohydrolase, EC 3.5.1.24
   Glycochenodeoxycholate + H2O <-> Chenodiol + Glycine  (cytosol)
   Genes: metg:HT051_02635

2. Glycocholate amidohydrolase, EC 3.5.1.24
   Glycocholate + H2O <-> Cholate + Glycine  (cytosol)
   Genes: metg:HT051_02635

3. Taurocholate amidohydrolase, EC 3.5.1.24
   Taurocholate + H2O <-> Taurine + Cholate  (cytosol)
   Genes: metg:HT051_02635

4. chenodeoxycholoyltaurine amidohydrolase, EC 3.5.1.24, 3.5.1.74
   Taurochenodeoxycholate + H2O <-> Taurine + Chenodiol  (cytosol)
   Genes: metg:HT051_02635

Subsystem: Primary bile acid biosynthesis